# Metabolic pathways - Streptomyces violaceus (part 3 of 10)
KEGG pathway sjn01100
Organism: Streptomyces violaceus (Prokaryotes > Bacteria > Actinomycetota > Streptomyces)
Derived from the reference map by orthology, which does not show that the pathway is active here.

Coenzyme A biosynthesis, pantothenate => CoA (module M00120, complete in this genome)
Step 3: (R)-4'-Phosphopantothenoyl-L-cysteine <=> Pantetheine 4'-phosphate. (R)-4'-Phosphopantothenoyl-L-cysteine <=> Pantetheine 4'-phosphate + CO2 (R03269, EC 4.1.1.36). Catalysed by phosphopantothenoylcysteine decarboxylase / phosphopantothenate---cysteine ligase: coaBC.
Step 4: Pantetheine 4'-phosphate <=> Dephospho-CoA. ATP + Pantetheine 4'-phosphate <=> Diphosphate + Dephospho-CoA (R03035, EC 2.7.7.3). Catalysed by pantetheine-phosphate adenylyltransferase: coaD (RI060_11645).
Step 5: Dephospho-CoA <=> CoA. ATP + Dephospho-CoA <=> ADP + CoA (R00130, EC 2.7.1.24). Catalysed by dephospho-CoA kinase: coaE (RI060_32085).

Biotin biosynthesis, pimeloyl-ACP/CoA => biotin (module M00123, complete in this genome)
Step 1: Pimeloyl-[acyl-carrier protein] <=> 8-Amino-7-oxononanoate. Pimeloyl-[acyl-carrier protein] + L-Alanine <=> 8-Amino-7-oxononanoate + Acyl-carrier protein + CO2 (R10124, EC 2.3.1.47). Catalysed by 8-amino-7-oxononanoate synthase: RI060_36465.
Step 2: New starting compound: Pimeloyl-CoA <=> 8-Amino-7-oxononanoate. Pimeloyl-CoA + L-Alanine <=> 8-Amino-7-oxononanoate + CoA + CO2 (R03210, EC 2.3.1.47). Catalysed by 8-amino-7-oxononanoate synthase: RI060_36465.
Step 3: 8-Amino-7-oxononanoate <=> 7,8-Diaminononanoate. S-Adenosyl-L-methionine + 8-Amino-7-oxononanoate <=> S-Adenosyl-4-methylthio-2-oxobutanoate + 7,8-Diaminononanoate (R03231, EC 2.6.1.62). Catalysed by adenosylmethionine---8-amino-7-oxononanoate aminotransferase: RI060_36455.
Step 4: 7,8-Diaminononanoate <=> Dethiobiotin. ATP + 7,8-Diaminononanoate + CO2 <=> ADP + Orthophosphate + Dethiobiotin (R03182, EC 6.3.3.3). Catalysed by dethiobiotin synthetase: bioD (RI060_36450).
Step 5: Dethiobiotin <=> Biotin. Dethiobiotin + Sulfur donor + 2 S-Adenosyl-L-methionine + 2 e- + 2 H+ <=> Biotin + 2 L-Methionine + 2 5'-Deoxyadenosine (R01078, EC 2.8.1.6). Catalysed by biotin synthase: bioB (RI060_36460).

Assimilatory sulfate reduction, sulfate => H2S (module M00176, complete in this genome)
Step 1: Sulfate <=> Adenylyl sulfate. ATP + Sulfate <=> Diphosphate + Adenylyl sulfate (R00529, EC 2.7.7.4). Catalysed by sulfate adenylyltransferase subunit 1: RI060_05615, RI060_08750; sulfate adenylyltransferase subunit 2: cysD (RI060_05620), cysD (RI060_08745).
Step 2: Adenylyl sulfate <=> 3'-Phosphoadenylyl sulfate. ATP + Adenylyl sulfate <=> ADP + 3'-Phosphoadenylyl sulfate (R00509, EC 2.7.1.25). Catalysed by adenylylsulfate kinase: cysC (RI060_05625), cysC (RI060_08740).
Step 3: 3'-Phosphoadenylyl sulfate <=> Sulfite. Thioredoxin + 3'-Phosphoadenylyl sulfate <=> Thioredoxin disulfide + Sulfite + Adenosine 3',5'-bisphosphate (R02021, EC 1.8.4.8). Catalysed by phosphoadenosine phosphosulfate reductase: RI060_08735.
Step 4: Sulfite <=> Hydrogen sulfide. Hydrogen sulfide + 3 NADP+ + 3 H2O <=> Sulfite + 3 NADPH + 3 H+ (R00858, EC 1.8.1.2). Catalysed by sulfite reductase (NADPH) flavoprotein alpha-component: RI060_09930. Alternatively: Hydrogen sulfide + 6 Oxidized ferredoxin + 3 H2O <=> Sulfite + 6 Reduced ferredoxin + 6 H+ (R00859, EC 1.8.7.1). Catalysed by sulfite reductase (ferredoxin): RI060_08725.

Betaine biosynthesis, choline => betaine (module M00555, complete in this genome)
Step 1: Choline <=> Betaine aldehyde. Choline + Acceptor <=> Betaine aldehyde + Reduced acceptor (R01025, EC 1.1.99.1). Catalysed by choline dehydrogenase: betA (RI060_39005). Alternatively: Choline + Oxygen <=> Betaine aldehyde + Hydrogen peroxide (R01022, EC 1.1.3.17). Catalysed by choline oxidase: RI060_35500.
Step 2: Betaine aldehyde <=> Betaine. Betaine aldehyde + NAD+ + H2O <=> Betaine + NADH + 2 H+ (R02565, EC 1.2.1.8). Catalysed by betaine-aldehyde dehydrogenase: RI060_09315, RI060_11215, RI060_11340, RI060_15595, RI060_39010. Alternatively: Betaine aldehyde + NADP+ + H2O <=> Betaine + NADPH + 2 H+ (R02566, EC 1.2.1.8). Catalysed by betaine-aldehyde dehydrogenase: RI060_09315, RI060_11215, RI060_11340, RI060_15595, RI060_39010. Alternatively: Betaine aldehyde + Oxygen + H2O <=> Betaine + Hydrogen peroxide (R08211, EC 1.1.3.17). Catalysed by choline oxidase: RI060_35500.

GABA (gamma-Aminobutyrate) shunt (module M00027, complete in this genome)
Step 1: L-Glutamate <=> 4-Aminobutanoate. L-Glutamate <=> 4-Aminobutanoate + CO2 (R00261, EC 4.1.1.15). Catalysed by glutamate decarboxylase: RI060_18215.
Step 2: 4-Aminobutanoate <=> Succinate semialdehyde. 4-Aminobutanoate + 2-Oxoglutarate <=> Succinate semialdehyde + L-Glutamate (R01648, EC 2.6.1.19). Catalysed by 4-aminobutyrate aminotransferase: RI060_07640, RI060_39580; 4-aminobutyrate aminotransferase / (S)-3-amino-2-methylpropionate transaminase / 5-aminovalerate transaminase: gabT (RI060_11160).
Step 3: Succinate semialdehyde <=> Succinate. Succinate semialdehyde + NAD+ + H2O <=> Succinate + NADH + H+ (R00713, EC 1.2.1.16). Catalysed by succinate-semialdehyde dehydrogenase / glutarate-semialdehyde dehydrogenase: RI060_15825, RI060_36680, RI060_39590, RI060_40450. Alternatively: Succinate semialdehyde + NADP+ + H2O <=> Succinate + NADPH + H+ (R00714, EC 1.2.1.16, 1.2.1.79). Catalysed by succinate-semialdehyde dehydrogenase / glutarate-semialdehyde dehydrogenase: RI060_15825, RI060_36680, RI060_39590, RI060_40450.

Methionine degradation (module M00035, complete in this genome)
Step 1: L-Methionine <=> S-Adenosyl-L-methionine. Orthophosphate + Diphosphate + S-Adenosyl-L-methionine <=> ATP + L-Methionine + H2O (R00177, EC 2.5.1.6). Catalysed by S-adenosylmethionine synthetase: metK (RI060_35160).
Step 2: S-Adenosyl-L-methionine <=> S-Adenosyl-L-homocysteine. S-Adenosyl-L-methionine + DNA cytosine <=> S-Adenosyl-L-homocysteine + 5-Methylcytosine in DNA (R04858, EC 2.1.1.37). Catalysed by DNA (cytosine-5)-methyltransferase 1: RI060_26530, RI060_26535.
Step 3: S-Adenosyl-L-homocysteine <=> L-Homocysteine. S-Adenosyl-L-homocysteine + H2O <=> Adenosine + L-Homocysteine (R00192, EC 3.13.2.1). Catalysed by adenosylhomocysteinase: ahcY (RI060_25680).
Step 4: L-Serine + L-Homocysteine <=> L-Cystathionine. L-Serine + L-Homocysteine <=> L-Cystathionine + H2O (R01290, EC 4.2.1.22). Catalysed by cystathionine beta-synthase: RI060_25350.

Adenine ribonucleotide biosynthesis, IMP => ADP,ATP (module M00049, complete in this genome)
Step 1: IMP <=> N6-(1,2-Dicarboxyethyl)-AMP. GTP + IMP + L-Aspartate <=> GDP + Orthophosphate + N6-(1,2-Dicarboxyethyl)-AMP (R01135, EC 6.3.4.4). Catalysed by adenylosuccinate synthase: RI060_19055.
Step 2: N6-(1,2-Dicarboxyethyl)-AMP <=> AMP. N6-(1,2-Dicarboxyethyl)-AMP <=> Fumarate + AMP (R01083, EC 4.3.2.2). Catalysed by adenylosuccinate lyase: purB.
Step 3: AMP <=> ADP. ATP + AMP <=> 2 ADP (R00127, EC 2.7.4.3). Catalysed by adenylate kinase: RI060_16205.
Step 4: ADP <=> ATP. ATP + NDP <=> ADP + Nucleoside triphosphate (R00331, EC 2.7.4.6). Catalysed by nucleoside-diphosphate kinase: ndk.

UDP-Glc biosynthesis, Glc => UDP-Glc (module M00549, complete in this genome)
Step 1: alpha-D-Glucose <=> alpha-D-Glucose 6-phosphate. Reaction R01786 (RI060_07815, RI060_23445, RI060_31320, RI060_38205), as in step 1 of module M00001. Alternatively: Reaction R02189 (RI060_14370), as in step 1 of module M00001.
Step 2: alpha-D-Glucose 6-phosphate <=> D-Glucose 1-phosphate. D-Glucose 1-phosphate <=> alpha-D-Glucose 6-phosphate (R00959, EC 5.4.2.2). Catalysed by phosphoglucomutase: pgm (RI060_41635).
Step 3: D-Glucose 1-phosphate <=> UDP-glucose. UTP + D-Glucose 1-phosphate <=> Diphosphate + UDP-glucose (R00289, EC 2.7.7.9). Catalysed by UTP--glucose-1-phosphate uridylyltransferase: galU (RI060_24800).

Glycine cleavage system (module M00621, complete in this genome)
Step 1: Glycine + Lipoylprotein <=> [Protein]-S8-aminomethyldihydrolipoyllysine + CO2 (R03425, EC 1.4.4.2). Catalysed by glycine cleavage system P protein (glycine dehydrogenase): gcvP (RI060_35675).
Step 2: [Protein]-S8-aminomethyldihydrolipoyllysine + Tetrahydrofolate <=> Dihydrolipoylprotein + 5,10-Methylenetetrahydrofolate + Ammonia (R04125, EC 2.1.2.10). Catalysed by glycine cleavage system T protein (aminomethyltransferase): gcvT (RI060_12210).
Step 3: Dihydrolipoylprotein <=> Lipoylprotein. Dihydrolipoylprotein + NAD+ <=> Lipoylprotein + NADH + H+ (R03815, EC 1.8.1.4). Catalysed by dihydrolipoyl dehydrogenase: lpdA.
Step 4: From the substrate of step 2: Glycine + Tetrahydrofolate <=> Ammonia + 5,10-Methylenetetrahydrofolate. Glycine + Tetrahydrofolate + NAD+ <=> 5,10-Methylenetetrahydrofolate + Ammonia + CO2 + NADH + H+ (R01221, EC 1.4.1.27). Catalysed by glycine cleavage system P protein (glycine dehydrogenase): gcvP; dihydrolipoyl dehydrogenase: lpdA; glycine cleavage system T protein (aminomethyltransferase): gcvT; glycine cleavage system H protein: gcvH (RI060_12215).

Galactose degradation, Leloir pathway, galactose => alpha-D-glucose-1P (module M00632, complete in this genome)
Step 1: D-Galactose <=> alpha-D-Galactose (R10619, EC 5.1.3.3). Catalysed by aldose 1-epimerase: RI060_19165, RI060_29585, RI060_29665.
Step 2: alpha-D-Galactose <=> alpha-D-Galactose 1-phosphate. ATP + alpha-D-Galactose <=> ADP + alpha-D-Galactose 1-phosphate (R01092, EC 2.7.1.6). Catalysed by galactokinase: galK (RI060_25035).
Step 3: alpha-D-Galactose 1-phosphate + UDP-glucose <=> UDP-alpha-D-galactose + D-Glucose 1-phosphate. UDP-glucose + alpha-D-Galactose 1-phosphate <=> D-Glucose 1-phosphate + UDP-alpha-D-galactose (R00955, EC 2.7.7.12). Catalysed by UDPglucose--hexose-1-phosphate uridylyltransferase: galT (RI060_25025).
Step 4: UDP-alpha-D-galactose <=> UDP-glucose. UDP-glucose <=> UDP-alpha-D-galactose (R00291, EC 5.1.3.2). Catalysed by UDP-glucose 4-epimerase: galE (RI060_05810), RI060_17795, galE (RI060_25030), galE (RI060_25845).

Leucine biosynthesis, 2-oxoisovalerate => 2-oxoisocaproate (module M00432, complete in this genome)
Step 1: 3-Methyl-2-oxobutanoic acid + Acetyl-CoA <=> alpha-Isopropylmalate. alpha-Isopropylmalate + CoA <=> Acetyl-CoA + 3-Methyl-2-oxobutanoic acid + H2O (R01213, EC 2.3.3.13). Catalysed by 2-isopropylmalate synthase: cimA (RI060_11895), RI060_12280, leuA (RI060_28505).
Step 2: alpha-Isopropylmalate => (2R,3S)-3-Isopropylmalate. alpha-Isopropylmalate <=> 2-Isopropylmaleate + H2O (R03968, EC 4.2.1.33). Catalysed by 3-isopropylmalate/(R)-2-methylmalate dehydratase large subunit: leuC (RI060_11740); 3-isopropylmalate/(R)-2-methylmalate dehydratase small subunit: leuD (RI060_11735). Then: (2R,3S)-3-Isopropylmalate <=> 2-Isopropylmaleate + H2O (R04001, EC 4.2.1.33). Catalysed by 3-isopropylmalate/(R)-2-methylmalate dehydratase large subunit: leuC; 3-isopropylmalate/(R)-2-methylmalate dehydratase small subunit: leuD.
Step 3: (2R,3S)-3-Isopropylmalate <=> 4-Methyl-2-oxopentanoate. (2R,3S)-3-Isopropylmalate + NAD+ <=> (2S)-2-Isopropyl-3-oxosuccinate + NADH + H+ (R04426, EC 1.1.1.85). Catalysed by 3-isopropylmalate dehydrogenase: RI060_11910. Then: 4-Methyl-2-oxopentanoate + CO2 <=> (2S)-2-Isopropyl-3-oxosuccinate (R01652). Non-enzymatic.

dTDP-L-Rha biosynthesis, Glc-1P => dTDP-L-Rha (module M00793, complete in this genome)
Step 1: D-Glucose 1-phosphate <=> dTDP-glucose. dTTP + D-Glucose 1-phosphate <=> Diphosphate + dTDP-glucose (R02328, EC 2.7.7.24). Catalysed by glucose-1-phosphate thymidylyltransferase: RI060_02405, rfbA (RI060_18415).
Step 2: dTDP-glucose <=> dTDP-4-oxo-6-deoxy-D-glucose. dTDP-glucose <=> dTDP-4-oxo-6-deoxy-D-glucose + H2O (R06513, EC 4.2.1.46). Catalysed by dTDP-glucose 4,6-dehydratase: rfbB (RI060_02400), rfbB (RI060_18250), RI060_41440.
Step 3: dTDP-4-oxo-6-deoxy-D-glucose <=> dTDP-4-dehydro-beta-L-rhamnose (R06514, EC 5.1.3.13). Catalysed by dTDP-4-dehydrorhamnose 3,5-epimerase: rfbC (RI060_02385), rfbC (RI060_36305).
Step 4: dTDP-4-dehydro-beta-L-rhamnose <=> dTDP-L-rhamnose. dTDP-L-rhamnose + NADP+ <=> dTDP-4-dehydro-beta-L-rhamnose + NADPH + H+ (R02777, EC 1.1.1.133). Catalysed by dTDP-4-dehydrorhamnose reductase: rfbD (RI060_02395).

Lipoic acid biosynthesis, plants and bacteria, octanoyl-ACP => dihydrolipoyl-E2/H (module M00881, complete in this genome)
Step 1: Octanoyl-[acp] <=> [Lipoyl-carrier protein E2]-N6-octanoyl-L-lysine. Octanoyl-[acp] + Lipoyl-carrier protein E2 <=> [Lipoyl-carrier protein E2]-N6-octanoyl-L-lysine + Acyl-carrier protein (R12427, EC 2.3.1.181). Catalysed by lipoyl(octanoyl) transferase: lipB (RI060_30930).
Step 2: [Lipoyl-carrier protein E2]-N6-octanoyl-L-lysine <=> Enzyme N6-(dihydrolipoyl)lysine. [Lipoyl-carrier protein E2]-N6-octanoyl-L-lysine + [Fe-S] cluster scaffold protein carrying a [4Fe-4S]2+ cluster + 2 S-Adenosyl-L-methionine + 2 Reduced [2Fe-2S] ferredoxin + 8 H+ <=> Enzyme N6-(dihydrolipoyl)lysine + [Fe-S] cluster scaffold protein + 2 Hydrogen sulfide + 4 Fe2+ + 2 L-Methionine + 2 5'-Deoxyadenosine + 2 Oxidized [2Fe-2S] ferredoxin (R12423, EC 2.8.1.8). Catalysed by lipoyl synthase: lipA (RI060_30925).
Step 3: From the substrate of step 1: Octanoyl-[acp] <=> [Glycine cleavage system H]-N6-octanoyl-L-lysine. Octanoyl-[acp] + Glycine cleavage system H <=> [Glycine cleavage system H]-N6-octanoyl-L-lysine + Acyl-carrier protein (R12428, EC 2.3.1.181). Catalysed by lipoyl(octanoyl) transferase: lipB.
Step 4: [Glycine cleavage system H]-N6-octanoyl-L-lysine <=> Dihydrolipoylprotein. [Glycine cleavage system H]-N6-octanoyl-L-lysine + [Fe-S] cluster scaffold protein carrying a [4Fe-4S]2+ cluster + 2 S-Adenosyl-L-methionine + 2 Reduced [2Fe-2S] ferredoxin + 8 H+ <=> Dihydrolipoylprotein + [Fe-S] cluster scaffold protein + 2 Hydrogen sulfide + 4 Fe2+ + 2 L-Methionine + 2 5'-Deoxyadenosine + 2 Oxidized [2Fe-2S] ferredoxin (R12424, EC 2.8.1.8). Catalysed by lipoyl synthase: lipA.

Proline metabolism (module M00972, complete in this genome)
Step 1: L-Ornithine <=> L-Glutamate 5-semialdehyde. L-Ornithine + 2-Oxoglutarate <=> L-Glutamate 5-semialdehyde + L-Glutamate (R00667, EC 2.6.1.13). Catalysed by ornithine--oxo-acid transaminase: RI060_05720, rocD (RI060_36580).
Step 2: L-Glutamate 5-semialdehyde <=> (S)-1-Pyrroline-5-carboxylate. L-Glutamate 5-semialdehyde <=> (S)-1-Pyrroline-5-carboxylate + H2O (R03314). Non-enzymatic.
Step 3: (S)-1-Pyrroline-5-carboxylate <=> L-Proline. L-Proline + NAD+ <=> (S)-1-Pyrroline-5-carboxylate + NADH + H+ (R01248, EC 1.5.1.2). Catalysed by pyrroline-5-carboxylate reductase: proC (RI060_17860). Alternatively: L-Proline + NADP+ <=> (S)-1-Pyrroline-5-carboxylate + NADPH + H+ (R01251, EC 1.5.1.2). Catalysed by pyrroline-5-carboxylate reductase: proC.
Step 4: L-Proline <=> (S)-1-Pyrroline-5-carboxylate. L-Proline + Quinone <=> (S)-1-Pyrroline-5-carboxylate + Hydroquinone (R01253, EC 1.5.5.2). Catalysed by proline dehydrogenase: RI060_11935.

Serine biosynthesis, glycerate-3P => serine (module M00020, complete in this genome)
Step 1: 3-Phospho-D-glycerate <=> 3-Phosphonooxypyruvate. 3-Phospho-D-glycerate + NAD+ <=> 3-Phosphonooxypyruvate + NADH + H+ (R01513, EC 1.1.1.95). Catalysed by D-3-phosphoglycerate dehydrogenase / 2-oxoglutarate reductase: RI060_01605, serA (RI060_11980), RI060_27715.
Step 2: 3-Phosphonooxypyruvate <=> O-Phospho-L-serine. O-Phospho-L-serine + 2-Oxoglutarate <=> 3-Phosphonooxypyruvate + L-Glutamate (R04173, EC 2.6.1.52). Catalysed by phosphoserine aminotransferase: serC (RI060_23805).
Step 3: O-Phospho-L-serine <=> L-Serine. O-Phospho-L-serine + H2O <=> L-Serine + Orthophosphate (R00582, EC 3.1.3.3). Catalysed by phosphoserine phosphatase: serB (RI060_33305).

C10-C20 isoprenoid biosynthesis, bacteria (module M00364, complete in this genome)
Step 1: Dimethylallyl diphosphate + Isopentenyl diphosphate <=> Geranyl diphosphate. Dimethylallyl diphosphate + Isopentenyl diphosphate <=> Diphosphate + Geranyl diphosphate (R01658, EC 2.5.1.1). Catalysed by geranylgeranyl diphosphate synthase, type I: RI060_05750, RI060_13455, RI060_26425, RI060_40935.
Step 2: Geranyl diphosphate + Isopentenyl diphosphate <=> trans,trans-Farnesyl diphosphate. Geranyl diphosphate + Isopentenyl diphosphate <=> Diphosphate + trans,trans-Farnesyl diphosphate (R02003, EC 2.5.1.10). Catalysed by geranylgeranyl diphosphate synthase, type I: RI060_05750, RI060_13455, RI060_26425, RI060_40935.
Step 3: trans,trans-Farnesyl diphosphate + Isopentenyl diphosphate <=> Geranylgeranyl diphosphate. trans,trans-Farnesyl diphosphate + Isopentenyl diphosphate <=> Diphosphate + Geranylgeranyl diphosphate (R02061, EC 2.5.1.29). Catalysed by geranylgeranyl diphosphate synthase, type I: RI060_05750, RI060_13455, RI060_26425, RI060_40935.

Proline biosynthesis, glutamate => proline (module M00015, complete in this genome)
Step 1: L-Glutamate <=> L-Glutamyl 5-phosphate. ATP + L-Glutamate <=> ADP + L-Glutamyl 5-phosphate (R00239, EC 2.7.2.11). Catalysed by glutamate 5-kinase: proB (RI060_28135).
Step 2: L-Glutamyl 5-phosphate <=> L-Glutamate 5-semialdehyde. L-Glutamate 5-semialdehyde + Orthophosphate + NADP+ <=> L-Glutamyl 5-phosphate + NADPH + H+ (R03313, EC 1.2.1.41). Catalysed by glutamate-5-semialdehyde dehydrogenase: RI060_28145.
Step 3: L-Glutamate 5-semialdehyde <=> (S)-1-Pyrroline-5-carboxylate. L-Glutamate 5-semialdehyde <=> (S)-1-Pyrroline-5-carboxylate + H2O (R03314). Non-enzymatic.
Step 4: (S)-1-Pyrroline-5-carboxylate <=> L-Proline. Reaction R01251 (proC), as in step 3 of module M00972.

Propanoyl-CoA metabolism, propanoyl-CoA => succinyl-CoA (module M00741, complete in this genome)
Step 1: Propanoyl-CoA <=> (S)-Methylmalonyl-CoA. ATP + Propanoyl-CoA + HCO3- <=> ADP + Orthophosphate + (S)-Methylmalonyl-CoA (R01859, EC 6.4.1.3). Catalysed by propionyl-CoA carboxylase alpha subunit: RI060_23885; propionyl-CoA carboxylase beta subunit: RI060_01885, RI060_15050; acetyl-CoA/propionyl-CoA/long-chain acyl-CoA carboxylase, biotin carboxylase, biotin carboxyl carrier protein: RI060_15075; acyl-CoA carboxylase epsilon subunit: RI060_15055.
Step 2: (S)-Methylmalonyl-CoA <=> (R)-Methylmalonyl-CoA. (R)-Methylmalonyl-CoA <=> (S)-Methylmalonyl-CoA (R02765, EC 5.1.99.1). Catalysed by methylmalonyl-CoA/ethylmalonyl-CoA epimerase: mce (RI060_12675).
Step 3: (R)-Methylmalonyl-CoA <=> Succinyl-CoA (R00833, EC 5.4.99.2). Catalysed by methylmalonyl-CoA mutase: RI060_08135, scpA (RI060_08140); methylmalonyl-CoA mutase, N-terminal domain: RI060_15335.

Pyruvate oxidation, pyruvate => acetyl-CoA (module M00307, complete in this genome)
Step 1: Pyruvate + Thiamin diphosphate => 2-(alpha-Hydroxyethyl)thiamine diphosphate. Pyruvate + Thiamin diphosphate <=> 2-(alpha-Hydroxyethyl)thiamine diphosphate + CO2 (R00014, EC 1.2.4.1, 2.2.1.6). Catalysed by pyruvate dehydrogenase E1 component: aceE (RI060_29760), aceE (RI060_30980); acetolactate synthase I/II/III large subunit: RI060_11995, RI060_27020; acetolactate synthase I/III small subunit: ilvN.
Step 2: 2-(alpha-Hydroxyethyl)thiamine diphosphate + Enzyme N6-(lipoyl)lysine <=> [Dihydrolipoyllysine-residue acetyltransferase] S-acetyldihydrolipoyllysine + Thiamin diphosphate (R03270, EC 1.2.4.1). Catalysed by pyruvate dehydrogenase E1 component: aceE.
Step 3: [Dihydrolipoyllysine-residue acetyltransferase] S-acetyldihydrolipoyllysine => Acetyl-CoA + Enzyme N6-(dihydrolipoyl)lysine. Acetyl-CoA + Enzyme N6-(dihydrolipoyl)lysine <=> CoA + [Dihydrolipoyllysine-residue acetyltransferase] S-acetyldihydrolipoyllysine (R02569, EC 2.3.1.12). Catalysed by pyruvate dehydrogenase E2 component (dihydrolipoyllysine-residue acetyltransferase): sucB (RI060_30990), RI060_40050.
* Alternative to steps 1-3: Pyruvate <=> Acetyl-CoA. Pyruvate + CoA + NAD+ <=> Acetyl-CoA + CO2 + NADH + H+ (R00209, EC 1.2.1.104). Catalysed by pyruvate dehydrogenase E1 component: aceE; dihydrolipoyl dehydrogenase: lpdA; pyruvate dehydrogenase E2 component (dihydrolipoyllysine-residue acetyltransferase): sucB, RI060_40050. Alternatively: 2 Reduced ferredoxin + Acetyl-CoA + CO2 + 2 H+ <=> 2 Oxidized ferredoxin + Pyruvate + CoA (R01196, EC 1.2.7.11). Catalysed by 2-oxoglutarate/2-oxoacid ferredoxin oxidoreductase subunit alpha: RI060_16625; 2-oxoglutarate/2-oxoacid ferredoxin oxidoreductase subunit beta: RI060_16630.
Step 4: Enzyme N6-(dihydrolipoyl)lysine <=> Enzyme N6-(lipoyl)lysine. Reaction R07618 (lpdA), as in step 6 of module M00009.

Phosphatidylcholine (PC) biosynthesis, PE => PC (module M00091, complete in this genome)
Step 1: Phosphatidylethanolamine <=> Phosphatidyl-N-methylethanolamine. S-Adenosyl-L-methionine + Phosphatidylethanolamine <=> S-Adenosyl-L-homocysteine + Phosphatidyl-N-methylethanolamine (R02056, EC 2.1.1.17). Catalysed by phosphatidylethanolamine/phosphatidyl-N-methylethanolamine N-methyltransferase: RI060_18570, RI060_24300.
Step 2: Phosphatidyl-N-methylethanolamine <=> Phosphatidyl-N-dimethylethanolamine. S-Adenosyl-L-methionine + Phosphatidyl-N-methylethanolamine <=> S-Adenosyl-L-homocysteine + Phosphatidyl-N-dimethylethanolamine (R03424, EC 2.1.1.71). Catalysed by phosphatidylethanolamine/phosphatidyl-N-methylethanolamine N-methyltransferase: RI060_18570, RI060_24300.
Step 3: Phosphatidyl-N-dimethylethanolamine <=> Phosphatidylcholine. S-Adenosyl-L-methionine + Phosphatidyl-N-dimethylethanolamine <=> S-Adenosyl-L-homocysteine + Phosphatidylcholine (R01320, EC 2.1.1.71). Catalysed by phosphatidylethanolamine/phosphatidyl-N-methylethanolamine N-methyltransferase: RI060_18570, RI060_24300.

Phosphatidylethanolamine (PE) biosynthesis, PA => PS => PE (module M00093, complete in this genome)
Step 1: Phosphatidate <=> CDP-diacylglycerol. CTP + Phosphatidate <=> Diphosphate + CDP-diacylglycerol (R01799, EC 2.7.7.41). Catalysed by phosphatidate cytidylyltransferase: RI060_11415.
Step 2: CDP-diacylglycerol <=> Phosphatidylserine. CDP-diacylglycerol + L-Serine <=> CMP + Phosphatidylserine (R01800, EC 2.7.8.8). Catalysed by CDP-diacylglycerol---serine O-phosphatidyltransferase: pssA (RI060_07385).
Step 3: Phosphatidylserine <=> Phosphatidylethanolamine. Phosphatidylserine <=> Phosphatidylethanolamine + CO2 (R02055, EC 4.1.1.65). Catalysed by phosphatidylserine decarboxylase: RI060_07380.

GDP-Man biosynthesis, Fru-6P => GDP-Man (module M01000, complete in this genome)
Step 1: D-Fructose 6-phosphate <=> D-Mannose 6-phosphate. D-Mannose 6-phosphate <=> D-Fructose 6-phosphate (R00772, EC 5.3.1.8). Catalysed by mannose-6-phosphate isomerase: manA (RI060_25665).
Step 2: D-Mannose 6-phosphate <=> D-Mannose 1-phosphate (R01818, EC 5.4.2.8). Catalysed by phosphomannomutase: RI060_15100, RI060_25650; mannose-1-phosphate guanylyltransferase / phosphomannomutase: RI060_35625.
Step 3: D-Mannose 1-phosphate <=> GDP-mannose. GTP + D-Mannose 1-phosphate <=> Diphosphate + GDP-mannose (R00885, EC 2.7.7.13). Catalysed by mannose-1-phosphate guanylyltransferase: RI060_25595; mannose-1-phosphate guanylyltransferase / phosphomannomutase: RI060_35625.

GABA biosynthesis, eukaryotes, putrescine => GABA (module M00135, complete in this genome)
Step 1: Putrescine <=> N-Acetylputrescine. Reaction R01156. No gene is listed for this step.
Step 2: N-Acetylputrescine <=> N4-Acetylaminobutanal. N-Acetylputrescine + H2O + Oxygen <=> N4-Acetylaminobutanal + Ammonia + Hydrogen peroxide (R04025, EC 1.4.3.4). Catalysed by monoamine oxidase: RI060_19855.
Step 3: N4-Acetylaminobutanal <=> 4-Acetamidobutanoate. N4-Acetylaminobutanal + NAD+ + H2O <=> 4-Acetamidobutanoate + NADH + H+ (R05050, EC 1.2.1.3). Catalysed by aldehyde dehydrogenase (NAD+): RI060_03500, RI060_15115, RI060_18435, RI060_30060, RI060_33875, RI060_39640.
Step 4: 4-Acetamidobutanoate <=> 4-Aminobutanoate. Reaction R01987. No gene is listed for this step.

Phosphate acetyltransferase-acetate kinase pathway, acetyl-CoA => acetate (module M00579, complete in this genome)
Step 1: Acetyl-CoA <=> Acetyl phosphate. Acetyl-CoA + Orthophosphate <=> CoA + Acetyl phosphate (R00230, EC 2.3.1.8). Catalysed by phosphate acetyltransferase: pta (RI060_12540).
Step 2: Acetyl phosphate <=> Acetate. ATP + Acetate <=> ADP + Acetyl phosphate (R00315, EC 2.7.2.1). Catalysed by acetate kinase: RI060_12545.

Cobalamin biosynthesis, anaerobic, uroporphyrinogen III => sirohydrochlorin => cobyrinate a,c-diamide (module M00924, partly present)
Step 1: Uroporphyrinogen III <=> Precorrin 2. Reaction R03194 (cobA, RI060_17750), as in step 6 of module M00846.
Step 2: Precorrin 2 <=> Sirohydrochlorin. Reaction R03947 (cobA), as in step 7 of module M00846.
Step 3: Sirohydrochlorin <=> Cobalt-sirohydrochlorin. Sirohydrochlorin + Cobalt ion <=> Cobalt-sirohydrochlorin + 2 H+ (R05807, EC 4.99.1.3). Catalysed by sirohydrochlorin cobaltochelatase: RI060_33025.
Step 4: Cobalt-sirohydrochlorin <=> Cobalt-factor III. Cobalt-sirohydrochlorin + S-Adenosyl-L-methionine <=> Cobalt-factor III + S-Adenosyl-L-homocysteine (R05808, EC 2.1.1.151). Catalysed by precorrin-2 C20-methyltransferase / precorrin-3B C17-methyltransferase: RI060_01525.
Step 5: Cobalt-factor III <=> Cobalt-precorrin 4. S-Adenosyl-L-methionine + Cobalt-factor III + Reduced acceptor <=> S-Adenosyl-L-homocysteine + Cobalt-precorrin 4 + Acceptor (R11580, EC 2.1.1.272). Catalysed by cobalt-precorrin 5A hydrolase / cobalt-factor III methyltransferase / precorrin-3B C17-methyltransferase: RI060_33030.
Step 6: Cobalt-precorrin 4 <=> Cobalt-precorrin 5A. Cobalt-precorrin 4 + S-Adenosyl-L-methionine <=> Cobalt-precorrin 5A + S-Adenosyl-L-homocysteine (R05810, EC 2.1.1.271). Catalysed by precorrin-4/cobalt-precorrin-4 C11-methyltransferase: cobM (RI060_01540).
Step 7: Cobalt-precorrin 5A <=> Cobalt-precorrin 5B. Cobalt-precorrin 5A + H2O <=> Cobalt-precorrin 5B + Acetaldehyde (R07772, EC 3.7.1.12). Catalysed by cobalt-precorrin 5A hydrolase / cobalt-factor III methyltransferase / precorrin-3B C17-methyltransferase: RI060_33030.
Step 8: Cobalt-precorrin 5B <=> Cobalt-precorrin 6. Cobalt-precorrin 5B + S-Adenosyl-L-methionine <=> Cobalt-precorrin 6 + S-Adenosyl-L-homocysteine (R07773, EC 2.1.1.195). Catalysed by cobalt-precorrin-5B (C1)-methyltransferase: RI060_01535.
Step 9: Cobalt-precorrin 6 <=> Cobalt-dihydro-precorrin 6. Cobalt-precorrin 6 + NADH + H+ <=> Cobalt-dihydro-precorrin 6 + NAD+ (R05812, EC 1.3.1.106). Catalysed by precorrin-6A/cobalt-precorrin-6A reductase: RI060_01530.
Step 10: Cobalt-dihydro-precorrin 6 <=> Cobalt-precorrin 7. Cobalt-dihydro-precorrin 6 + S-Adenosyl-L-methionine <=> Cobalt-precorrin 7 + S-Adenosyl-L-homocysteine + CO2 (R07774, EC 2.1.1.196). Catalysed by precorrin-6B C5,15-methyltransferase / cobalt-precorrin-6B C5,C15-methyltransferase: cbiE (RI060_01545), cbiE (RI060_34700).
Step 11: Cobalt-precorrin 7 <=> Cobalt-precorrin 8. Cobalt-precorrin 7 + S-Adenosyl-L-methionine <=> Cobalt-precorrin 8 + S-Adenosyl-L-homocysteine (R07775, EC 2.1.1.289). Catalysed by precorrin-6B C5,15-methyltransferase / cobalt-precorrin-6B C5,C15-methyltransferase: cbiE.
Step 12: Cobalt-precorrin 8 <=> Cobyrinate (R05814, EC 5.4.99.60). Catalysed by precorrin-8X/cobalt-precorrin-8 methylmutase: RI060_01520.
Step 13: Cobyrinate <=> Cob(II)yrinate a,c diamide. Cobyrinate + 2 L-Glutamine + 2 ATP + 2 H2O <=> Cob(II)yrinate a,c diamide + 2 L-Glutamate + 2 ADP + 2 Orthophosphate (R05815, EC 6.3.5.11). Catalysed by cobyrinic acid a,c-diamide synthase: RI060_33035.

Reductive citrate cycle (Arnon-Buchanan cycle) (module M00173, partly present)
Step 1: Acetyl-CoA <=> Pyruvate. Reaction R01196 (RI060_16625, RI060_16630), as in the alternative to steps 1-3 of module M00307.
Step 2: Pyruvate <=> Phosphoenolpyruvate. ATP + Pyruvate + Orthophosphate <=> AMP + Phosphoenolpyruvate + Diphosphate (R00206, EC 2.7.9.1). Catalysed by pyruvate, orthophosphate dikinase: ppdK (RI060_28750), RI060_40085.
Step 3: Phosphoenolpyruvate <=> Oxaloacetate. Orthophosphate + Oxaloacetate <=> H2O + Phosphoenolpyruvate + CO2 (R00345, EC 4.1.1.31). Catalysed by phosphoenolpyruvate carboxylase: ppc (RI060_25085).
Step 4: Oxaloacetate <=> (S)-Malate. Reaction R00342 (RI060_15600), as in step 10 of module M00009.
Step 5: (S)-Malate <=> Fumarate. Reaction R01082 (RI060_14415, RI060_14430), as in step 9 of module M00009.
Step 6: Fumarate <=> Succinate. Reaction R02164 (RI060_04105, RI060_14235, sdhA, RI060_04100, RI060_14240, RI060_15410, RI060_04110, sdhC, RI060_15400), as in step 8 of module M00009.
Step 7: Succinate <=> Succinyl-CoA. Reaction R00405 (sucD, sucC), as in step 7 of module M00009.
Step 8: Succinyl-CoA <=> 2-Oxoglutarate. Reaction R01197 (RI060_16625, RI060_16630), as in the alternative to steps 4-5 of module M00009.
Step 9: 2-Oxoglutarate <=> Isocitrate. Reaction R00267 (RI060_05115), as in step 3 of module M00009.
Step 10: Isocitrate <=> cis-Aconitate. Reaction R01900 (acnA), as in step 2 of module M00009.
Step 11: cis-Aconitate <=> Citrate. Reaction R01325 (acnA), as in step 2 of module M00009.
Step 12: Citrate <=> (3S)-Citryl-CoA. Reaction R01322. No gene is listed for this step.
Step 13: (3S)-Citryl-CoA <=> Oxaloacetate + Acetyl-CoA. Reaction R00354. No gene is listed for this step.

Cobalamin biosynthesis, aerobic, uroporphyrinogen III => precorrin 2 => cobyrinate a,c-diamide (module M00925, partly present)
Step 1: Uroporphyrinogen III <=> Precorrin 2. Reaction R03194 (cobA, RI060_17750), as in step 6 of module M00846.
Step 2: Precorrin 2 <=> Precorrin 3A. S-Adenosyl-L-methionine + Precorrin 2 <=> S-Adenosyl-L-homocysteine + Precorrin 3A + H+ (R03948, EC 2.1.1.130). Catalysed by precorrin-2 C20-methyltransferase / precorrin-3B C17-methyltransferase: RI060_01525.
Step 3: Precorrin 3A <=> Precorrin 3B. Precorrin 3A + Oxygen + NADH + H+ <=> Precorrin 3B + NAD+ + H2O (R05217, EC 1.14.13.83). Catalysed by precorrin-3B synthase: cobG (RI060_01515).
Step 4: Precorrin 3B <=> Precorrin 4. S-Adenosyl-L-methionine + Precorrin 3B <=> S-Adenosyl-L-homocysteine + Precorrin 4 (R05180, EC 2.1.1.131). Catalysed by precorrin-2 C20-methyltransferase / precorrin-3B C17-methyltransferase: RI060_01525; cobalt-precorrin 5A hydrolase / cobalt-factor III methyltransferase / precorrin-3B C17-methyltransferase: RI060_33030.
Step 5: Precorrin 4 <=> Precorrin 5. S-Adenosyl-L-methionine + Precorrin 4 <=> S-Adenosyl-L-homocysteine + Precorrin 5 (R05181, EC 2.1.1.133). Catalysed by precorrin-4/cobalt-precorrin-4 C11-methyltransferase: cobM.
Step 6: Precorrin 5 <=> Precorrin 6X. Precorrin 6X + Acetate + S-Adenosyl-L-homocysteine <=> Precorrin 5 + S-Adenosyl-L-methionine + H2O (R05219, EC 2.1.1.152). Catalysed by precorrin-6A synthase: cobF (RI060_05395).
Step 7: Precorrin 6X <=> Precorrin 6Y. Precorrin 6Y + NADP+ <=> Precorrin 6X + NADPH + H+ (R05150, EC 1.3.1.54). Catalysed by precorrin-6A/cobalt-precorrin-6A reductase: RI060_01530.
Step 8: Precorrin 6Y <=> Precorrin 8X. 2 S-Adenosyl-L-methionine + Precorrin 6Y <=> 2 S-Adenosyl-L-homocysteine + Precorrin 8X + CO2 (R05149, EC 2.1.1.132). Catalysed by precorrin-6B C5,15-methyltransferase / cobalt-precorrin-6B C5,C15-methyltransferase: cbiE.
Step 9: Precorrin 8X <=> Hydrogenobyrinate (R05177, EC 5.4.99.61). Catalysed by precorrin-8X/cobalt-precorrin-8 methylmutase: RI060_01520.
Step 10: Hydrogenobyrinate <=> Hydrogenobyrinate a,c diamide. Hydrogenobyrinate + 2 L-Glutamine + 2 ATP + 2 H2O <=> Hydrogenobyrinate a,c diamide + 2 Orthophosphate + 2 L-Glutamate + 2 ADP (R05224, EC 6.3.5.9). Catalysed by cobyrinic acid a,c-diamide synthase: RI060_33035.
Step 11: Hydrogenobyrinate a,c diamide <=> Cob(II)yrinate a,c diamide. Hydrogenobyrinate a,c diamide + Cobalt ion + ATP + H2O <=> Cob(II)yrinate a,c diamide + Orthophosphate + ADP + H+ (R05227, EC 6.6.1.2). Catalysed by cobaltochelatase CobN: cobN (RI060_01510).
